# Purine metabolism - Pseudoalteromonas sp. 13-15
KEGG pathway psuz00230
Organism: Pseudoalteromonas sp. 13-15
Derived from the reference map by orthology, which does not show that the pathway is active here.
Only part of this genome's gene assignments is listed here.
Class: Metabolism > Nucleotide metabolism

[Reactions]
5'-Phosphoribosyl-N-formylglycinamide => 2-(Formamido)-N1-(5'-phosphoribosyl)acetamidine. ATP + 5'-Phosphoribosyl-N-formylglycinamide + L-Glutamine + H2O <=> ADP + Orthophosphate + 2-(Formamido)-N1-(5'-phosphoribosyl)acetamidine + L-Glutamate (R04463, EC 6.3.5.3). Catalysed by phosphoribosylformylglycinamidine synthase: ATS72_008035.
Sulfate => Adenylyl sulfate. ATP + Sulfate <=> Diphosphate + Adenylyl sulfate (R00529, EC 2.7.7.4). Catalysed by sulfate adenylyltransferase subunit 2: ATS72_010190.

[Modules complete in this genome]
De novo purine biosynthesis, PRPP + glutamine => IMP (M00048)
